Lysine degradation in Lachnospiraceae bacterium JC7
Subsystem of 1165092.0 (lanl/friendlyNets), a genome-scale metabolic model of Lachnospiraceae bacterium JC7. It holds 3 reactions and 2 genes.
The model file names no subsystems; reactions are grouped by the subsystem or pathway that their identifiers have in BiGG, VMH, KEGG or MetaCyc, so a group may be only a fragment of its pathway.

reaction | equation | compartment | EC | gene rule | PMID
L-lysine carboxy-lyase (cadaverine-forming) | L-Lysine + H+ → Cadaverine + CO2 | cytosol | 4.1.1.18 | ETP73216.1 | -
L-Lysine 2,3-aminomutase | L-Lysine ⇌ L-beta-Lysine | cytosol | 5.4.3.2 | ETP72289.1 | -
6-Amino-2-oxohexanoate cyclation | 2-Oxo-6-aminocaproate → delta1-Piperideine-2-carboxylate + H2O + H+ | cytosol | - | - | -

Genes: ETP73216.1, ETP72289.1